ROS detoxification in Klebsiella sp M5al
Subsystem of AGORA2 Klebsiella sp M5al, a genome-scale metabolic model of Klebsiella sp M5al, version 2.01. It holds 3 reactions and 8 genes.
Reactions are grouped by the subsystem they have in other AGORA2 strains.

reaction | equation | compartment | EC | gene rule | PMID
SPODM: Superoxide Dismutase | 2 H+ + 2 superoxide => Hydrogen peroxide + O2 | cytoplasm | 1.15.1.1 | Klebsiella_sp_M5al__.RAST.CDS.137 or Klebsiella_sp_M5al__.RAST.CDS.3305 or Klebsiella_sp_M5al__.RAST.CDS.3295 | -
THIORDXi: hydrogen peroxide reductase (thioredoxin) | Hydrogen peroxide + Reduced thioredoxin => 2 H2O + Oxidized thioredoxin | cytoplasm | 1.11.1.7 | Klebsiella_sp_M5al__.RAST.CDS.201 or Klebsiella_sp_M5al__.RAST.CDS.2832 | -
r0010: Hydrogen-Peroxide:Hydrogen-Peroxide Oxidoreductase Ec:1.11.1.6 | 2 Hydrogen peroxide => 2 H2O + O2 | cytoplasm | 1.11.1.6 | Klebsiella_sp_M5al__.RAST.CDS.4016 or Klebsiella_sp_M5al__.RAST.CDS.2307 or Klebsiella_sp_M5al__.RAST.CDS.2764 | -

Genes: Klebsiella_sp_M5al__.RAST.CDS.137, Klebsiella_sp_M5al__.RAST.CDS.3305, Klebsiella_sp_M5al__.RAST.CDS.3295, Klebsiella_sp_M5al__.RAST.CDS.201, Klebsiella_sp_M5al__.RAST.CDS.2832, Klebsiella_sp_M5al__.RAST.CDS.4016, Klebsiella_sp_M5al__.RAST.CDS.2307, Klebsiella_sp_M5al__.RAST.CDS.2764